lane121s003951_bin.1.p (franciscozorrilla/soil_auxo): Transport, extracellular
Organism: an organism or community that the file does not name
32 reactions and 25 genes.
The model file names no subsystems; reactions are grouped by the subsystem or pathway that their identifiers have in BiGG, VMH, KEGG or MetaCyc, so a group may be only a fragment of its pathway.

- (R)-Propane-1,2-diol [cytosol] ⇌ (R)-Propane-1,2-diol [extracellular space]. Assumed Passive Diffusion into Extracellular Space, no gene assigned.
- L Arabinitol [extracellular space] ⇌ L Arabinitol [cytosol]. L arabinitol transport via passive diffusion, no gene assigned.
- Acetaldehyde [extracellular space] ⇌ Acetaldehyde [cytosol]. Acetaldehyde reversible transport, spontaneous (no gene).
- N-Acetyl-L-glutamate [cytosol] ⇌ N-Acetyl-L-glutamate [extracellular space]. Transport of N-Acetyl-L-Glutamate, Diffusion, no gene assigned.
- L-Alanine [extracellular space] + H+ [extracellular space] → L-Alanine [cytosol] + H+ [cytosol]. L alanine reversible transport via proton symport, encoded by NODE_9_length_160734_cov_196_175504_20.
- L-Arginine [extracellular space] + H+ [extracellular space] → L-Arginine [cytosol] + H+ [cytosol]. L arganine reversible transport via proton symport, encoded by NODE_1_length_525736_cov_128_760177_107.
- Biotin [extracellular space] + H+ [extracellular space] → Biotin [cytosol] + H+ [cytosol]. Biotin uptake, encoded by NODE_3_length_229552_cov_126_883347_130.
- Benzoate [extracellular space] ⇌ Benzoate [cytosol]. Benzoate transport (diffusion), spontaneous (no gene).
- CO2 [extracellular space] ⇌ CO2 [cytosol]. CO2 transporter via diffusion, spontaneous (no gene).
- Deoxyadenosine [extracellular space] + H+ [extracellular space] → Deoxyadenosine [cytosol] + H+ [cytosol]. Deoxyadenosine transport in via proton symport, encoded by NODE_39_length_11411_cov_155_154403_4.
- ATP [cytosol] + Deoxyribose [extracellular space] + H2O [cytosol] → ADP [cytosol] + Deoxyribose [cytosol] + H+ [cytosol] + Phosphate [cytosol]. Deoxyribose transport via ABC system, encoded by NODE_8_length_162259_cov_158_311724_28 and NODE_9_length_160734_cov_196_175504_118 and NODE_9_length_160734_cov_196_175504_119.
- Ethanolamine [extracellular space] ⇌ Ethanolamine [cytosol]. Ethanolamine transport via diffusion  extracellular, no gene assigned.
- N-Formimidoyl-L-glutamate [cytosol] ⇌ N-Formimidoyl-L-glutamate [extracellular space]. Transport of N-Formimidoyl-L-Glutamate, no gene assigned.
- Formate [cytosol] → Formate [extracellular space]. Formate transport via diffusion, no gene assigned.
- D-Glyceraldehyde [extracellular space] ⇌ D-Glyceraldehyde [cytosol]. Glyceraldehyde facilitated diffusion, encoded by NODE_5_length_209050_cov_156_947409_165.
- Glycerol [cytosol] ⇌ Glycerol [extracellular space]. Glycerol transport via channel, encoded by NODE_5_length_209050_cov_156_947409_123 or NODE_5_length_209050_cov_156_947409_165.
- Guanosine [extracellular space] + H+ [extracellular space] → Guanosine [cytosol] + H+ [cytosol]. Guanosine transport in via proton symport, encoded by NODE_39_length_11411_cov_155_154403_4.
- Guanine [extracellular space] + H+ [extracellular space] → Guanine [cytosol] + H+ [cytosol]. Guanine reversible transport via proton symport, encoded by NODE_18_length_95946_cov_158_755938_28.
- H2O [extracellular space] ⇌ H2O [cytosol]. H2O transport via diffusion, spontaneous (no gene).
- H+ [extracellular space] + Hypoxanthine [extracellular space] → H+ [cytosol] + Hypoxanthine [cytosol]. Hypoxanthine reversible transport via proton symport, encoded by NODE_18_length_95946_cov_158_755938_28.
- H+ [extracellular space] + Potassium [extracellular space] → H+ [cytosol] + Potassium [cytosol]. Potassium reversible transport  via proton symport, encoded by NODE_2_length_389958_cov_199_616109_57 or (NODE_27_length_59006_cov_164_394899_19 and NODE_9_length_160734_cov_196_175504_23) or (NODE_27_length_59006_cov_164_394899_20 and NODE_9_length_160734_cov_196_175504_22).
- ATP [cytosol] + H2O [cytosol] + Maltotetraose [extracellular space] → ADP [cytosol] + H+ [cytosol] + Maltotetraose [cytosol] + Phosphate [cytosol]. Maltotetraose transport via ABC system (EC 3.6.3), encoded by NODE_8_length_162259_cov_158_311724_105 and NODE_8_length_162259_cov_158_311724_106.
- Nicotinate [extracellular space] ⇌ Nicotinate [cytosol]. Nicotinic acid transport, no gene assigned.
- H+ [extracellular space] + Sodium [cytosol] → H+ [cytosol] + Sodium [extracellular space]. Sodium proton antiporter  HNA is 11, encoded by NODE_26_length_72439_cov_154_959855_8 or NODE_4_length_225774_cov_226_673354_107 or NODE_4_length_225774_cov_226_673354_109 or NODE_4_length_225774_cov_226_673354_110 or NODE_4_length_225774_cov_226_673354_111 or NODE_4_length_225774_cov_226_673354_112.
- NMN [extracellular space] → NMN [cytosol]. NMN permease, no gene assigned.
- Nitric oxide [extracellular space] ⇌ Nitric oxide [cytosol]. NO transport (diffusion), no gene assigned.
- Phenylacetaldehyde [cytosol] ⇌ Phenylacetaldehyde [extracellular space]. Phenylacetaldehyde transport  extracellular, no gene assigned.
- H+ [extracellular space] + (R)-Pantothenate [extracellular space] → H+ [cytosol] + (R)-Pantothenate [cytosol]. Pantothenate reversible transport via proton symport, encoded by NODE_20_length_85401_cov_170_312749_65.
- H+ [extracellular space] + Spermidine [cytosol] → H+ [cytosol] + Spermidine [extracellular space]. Spermidine transport in via proton antiport, encoded by NODE_11_length_145342_cov_197_388999_17.
- Urea [extracellular space] ⇌ Urea [cytosol]. Urea transport via facilitate diffusion, encoded by NODE_5_length_209050_cov_156_947409_165.
- H+ [extracellular space] + Xanthosine [extracellular space] → H+ [cytosol] + Xanthosine [cytosol]. Xanthosine transport in via proton symport, encoded by NODE_39_length_11411_cov_155_154403_4.
- L-Homoserine [extracellular space] ⇌ L-Homoserine [cytosol]. Major Facilitator(MFS) TCDB:2.A.1.44.1, no gene assigned.

Genes: NODE_9_length_160734_cov_196_175504_20, NODE_1_length_525736_cov_128_760177_107, NODE_3_length_229552_cov_126_883347_130, NODE_39_length_11411_cov_155_154403_4, NODE_8_length_162259_cov_158_311724_28, NODE_9_length_160734_cov_196_175504_118, NODE_9_length_160734_cov_196_175504_119, NODE_5_length_209050_cov_156_947409_165, NODE_5_length_209050_cov_156_947409_123, NODE_18_length_95946_cov_158_755938_28, NODE_2_length_389958_cov_199_616109_57, NODE_27_length_59006_cov_164_394899_19, NODE_9_length_160734_cov_196_175504_23, NODE_27_length_59006_cov_164_394899_20, NODE_9_length_160734_cov_196_175504_22, NODE_8_length_162259_cov_158_311724_105, NODE_8_length_162259_cov_158_311724_106, NODE_26_length_72439_cov_154_959855_8, NODE_4_length_225774_cov_226_673354_107, NODE_4_length_225774_cov_226_673354_109, NODE_4_length_225774_cov_226_673354_110, NODE_4_length_225774_cov_226_673354_111, NODE_4_length_225774_cov_226_673354_112, NODE_20_length_85401_cov_170_312749_65, NODE_11_length_145342_cov_197_388999_17